One subsystem of 1496.5105.PATRIC.KEGGprot.bhi (csbl/cdifficile_diet_interactions), a genome-scale metabolic model of an organism or community that the file does not name: 8 reactions and 8 genes.
The model file names no subsystems; reactions are grouped by the subsystem or pathway that their identifiers have in BiGG, VMH, KEGG or MetaCyc, so a group may be only a fragment of its pathway.
Identifiers like cdf:CD630_15340 are KEGG genes, often of other species, which seem to stand in for this genome's matching genes.

- R-S-Glutathione + H2O <=> R-S-Cysteinylglycine + L-Glutamate in the cytosol. (5-Glutamyl)-peptide:amino-acid 5-glutamyltransferase (EC 2.3.2.2), encoded by cdf:CD630_15340.
- H2O + GSH <=> L-Glutamate + Cys-Gly in the cytosol. Glutathione Gamma-Glutamylaminopeptidase (EC 2.3.2.2, 3.4.19.13), encoded by cdf:CD630_15340.
- Cys-Gly + H2O <=> L-Cysteine + Glycine in the cytosol. L-cysteinylglycine dipeptidase (EC 3.4.11.1, 3.4.11.2, 3.4.11.23), encoded by ise:JBKA6_1364 or fla:SY85_08705 or cdf:CD630_13000 or cdf:CD630_07080.
- H2O + R-S-Cysteinylglycine <=> Glycine + R-S-Alanine in the cytosol. Cytosol Aminopeptidase (EC 3.4.11.1, 3.4.11.2, 3.4.11.23), encoded by ise:JBKA6_1364 or fla:SY85_08705 or cdf:CD630_13000 or cdf:CD630_07080.
- GSH + L-Amino acid <=> (5-L-Glutamyl)-L-amino acid + Cys-Gly in the cytosol. Glutathione:L-Amino-Acid 5-Glutamyltransferase (EC 2.3.2.2), encoded by cdf:CD630_15340.
- Cadaverine + S-Adenosylmethioninamine <=> Aminopropylcadaverine + H+ + 5-Methylthioadenosine in the cytosol. S-adenosylmethioninamine:cadaverine 3-aminopropyltransferase (EC 2.5.1.16), encoded by cdf:CD630_08900.
- H2O2 + 2 GSH => 2 H2O + Oxidized glutathione in the cytosol. GLUTATHIONE PEROXIDASE 6 (EC 1.11.1.9), encoded by hyh:D3Y59_01250.
- NADPH + H+ + Oxidized glutathione <=> NADP + 2 GSH in the cytosol. Glutathione Reductase (Nadph) (EC 1.6.4.2, 1.8.1.7), encoded by llm:llmg_2331.

Genes: ise:JBKA6_1364, fla:SY85_08705, cdf:CD630_13000, cdf:CD630_07080, cdf:CD630_15340, hyh:D3Y59_01250, llm:llmg_2331, cdf:CD630_08900

Subsystem: Glutathione metabolism